# Mismatch repair - Aggregatibacter actinomycetemcomitans HK1651
KEGG pathway aah03430
Organism: Aggregatibacter actinomycetemcomitans HK1651 (Prokaryotes > Bacteria > other Gammaproteobacteria > Aggregatibacter)
Projected from a reference pathway through KEGG orthologs, so not all of it need apply to this organism.
Class: Genetic Information Processing > Replication and repair

[Genes]
- CF65_00317: DNA mismatch repair protein MutS, putative [K03555]
- CF65_01586: mismatch repair protein MutL, putative [K03572]
- CF65_02337: DNA mismatch repair protein MutH, putative [K03573]
- CF65_02666: DNA helicase II, putative [K03657; EC 5.6.2.4]
- CF65_02114: exodeoxyribonuclease I, putative [K01141; EC 3.1.11.1]
- CF65_02316: exodeoxyribonuclease VII large subunit,putative' [K03601; EC 3.1.11.6]
- CF65_02052: exodeoxyribonuclease vii small subunit,putative' [K03602; EC 3.1.11.6]
- CF65_01747: single-stranded-DNA-specific exonuclease RecJ,putative' [K07462; EC 3.1.-.-]
- CF65_01292: single-strand binding protein, putative [K03111]
- CF65_00229: DNA polymerase III, alpha subunit, putative [K02337; EC 2.7.7.7]
- CF65_00002: DNA polymerase III, beta subunit, putative [K02338; EC 2.7.7.7]
- CF65_02501: DNA polymerase III, subunits gamma and tau,putative' [K02343; EC 2.7.7.7]
- CF65_01087: DNA polymerase III, delta subunit, putative [K02340; EC 2.7.7.7]
- CF65_00302: DNA polymerase III, delta prime subunit,putative' [K02341; EC 2.7.7.7]
- CF65_02763: DNA polymerase III, epsilon subunit, putative [K02342; EC 2.7.7.7]
- CF65_01718: DNA polymerase III, chi subunit, putative [K02339; EC 2.7.7.7]
- CF65_02819: DNA polymerase III, psi subunit, putative [K02344; EC 2.7.7.7]
- CF65_02409: DNA ligase, putative [K01972; EC 6.5.1.2]
- CF65_00432: hypothetical protein [K06223; EC 2.1.1.72]
- CF65_01294: DNA-adenine methyltransferase [K06223; EC 2.1.1.72]
